# Flagellar assembly - Bacillus sp. BH072
KEGG pathway bacb02040
Organism: Bacillus sp. BH072 (Prokaryotes > Bacteria > Bacilli > Bacillus)
The steps and any description are KEGG's general ones. This genome's genes are matched to them by orthology.
Class: Cellular Processes > Cell motility

## Genes
- OY17_11095: flagellar hook-basal body protein FliE [K02408]
- OY17_11100: flagellar M-ring protein FliF [K02409]
- OY17_11105: flagellar motor switch protein FliG [K02410]
- OY17_11110: flagellar assembly protein FliH [K02411]
- fliI (OY17_11115): ATP synthase [K02412; EC 7.4.2.8]
- fliJ (OY17_11120): flagellar biosynthesis chaperone [K02413]
- OY17_11130: flagellar hook-length control protein [K02414]
- fliL (OY17_11150): flagellar basal body-associated protein FliL [K02415]
- OY17_11155: flagellar motor switch protein FliM [K02416]
- OY17_11160: flagellar motor switch protein FliN [K02417]
- OY17_11170: flagella biosynthesis protein FliZ [K02418]
- OY17_11175: flagellar biosynthesis protein flip [K02419]
- OY17_11180: flagellar biosynthesis protein FliQ [K02420]
- OY17_11185: flagellar biosynthesis protein FliR [K02421]
- flhA (OY17_11195): flagellar biosynthesis protein FlhA [K02400]
- OY17_11190: flagellar biosynthesis protein FlhB [K02401]
- OY17_11085: flagellar basal body rod protein FlgB [K02387]
- OY17_11090: flagellar basal body rod protein FlgC [K02388]
- flgD (OY17_11135): flagellar basal body rod modification protein [K02389]
- flgG (OY17_11140): flagellar basal body rod protein FlgG [K02390]
- OY17_00470: flagellar basal body rod protein FlgC [K02391]
- OY17_00465: flagellar hook-basal body protein FlhP [K02392]
- OY17_19620: flagellar hook protein FlgK [K02396]
- OY17_19615: flagellar hook protein FlgL [K02397]
- OY17_19595: flagellin [K02406]
- fliD (OY17_19590): flagellar capping protein [K02407]
- OY17_19585: flagellar biosynthesis protein FliS [K02422]
- OY17_19580: flagellar assembly protein FliT [K02423]
- OY17_09820: flagellar motor protein MotA [K02556]
- OY17_16745: flagellar motor protein MotP [K02556]
- OY17_09815: flagellar motor protein MotB [K02557]
- OY17_16740: flagellar motor protein MotS [K02557]
- OY17_19630: flagellar biosynthesis anti-sigma factor FlgM [K02398]
- OY17_04540: L-cystine-binding protein TcyA [K02424]
- OY17_15010: RNA polymerase sigma factor RpoD [K03086]
- OY17_19010: RNA polymerase sigma54 factor [K03092]
- OY17_11235: RNA polymerase sigma factor SigD [K02405]
